Path2Models BMID000000141506: D-Glutamine and D-glutamate metabolism
Organism: Prochlorococcus marinus (strain NATL1A)
6 reactions and 5 genes.
The model assigns no subsystems; reactions are grouped by the KEGG pathway of their KEGG reaction, so a group may be only a fragment of its pathway. Arrows are two-way because the pipeline did not curate directions.

reaction | equation | compartment | EC | gene rule | PMID
MNXR5205_i: UDP-N-acetylmuramoyl-L-alanine:D-glutamate ligase(ADP-forming) | H(+) + ADP + phosphate + UDP-N-acetylmuramoyl-L-alanyl-D-glutamate(4-) ⇌ UDP-N-acetylmuramoyl-L-alaninate(3-) + ATP + D-glutamate | intracellular | 6.3.2.9 | NATL1_17861 | -
MNXR31606_i: glutamate racemase | L-glutamate ⇌ D-glutamate | intracellular | 5.1.1.3 | NATL1_06751 | -
MNXR55986_i: UDP-N-acetylmuramate:L-alanine ligase (ADP-forming) | H(+) + UDP-N-acetylmuramoyl-L-alaninate(3-) + ADP + phosphate ⇌ ATP + L-alanine zwitterion + UDP-N-acetyl-alpha-D-muramate | intracellular | 6.3.2.8 | NATL1_00211 | -
MNXR32746_i: L-Glutamine amidohydrolase | H2O + L-glutamine zwitterion ⇌ NH4(+) + L-glutamate | intracellular | 1.4.1.13, 1.4.7.1, 3.5.1.2, 3.5.1.38, 4.3.3.6, 6.3.5.4, 6.3.5.5 | NATL1_07731 | -
MNXR32818_i: L-glutamate:NAD+ oxidoreductase (deaminating) | H2O + NAD(+) + L-glutamate ⇌ H(+) + NADH(2-) + NH4(+) + 2-oxoglutarate | intracellular | 1.4.1.2, 1.4.1.3, 1.4.1.4 | NATL1_07311 | -
MNXR33333_i: L-Glutamate:NADP+ oxidoreductase (deaminating) | H2O + NADP(+) + L-glutamate ⇌ H(+) + NH4(+) + 2-oxoglutarate + NADPH | intracellular | 1.4.1.13, 1.4.1.2, 1.4.1.3, 1.4.1.4 | NATL1_07311 | -